KBase model GCF_000014805.1: Oxidative Phosphorylation
Organism: Aeromonas hydrophila subsp. hydrophila ATCC 7966
14 reactions and 38 genes.
The model file names no subsystems; reactions are grouped by the subsystem or pathway that their identifiers have in BiGG, VMH, KEGG or MetaCyc, so a group may be only a fragment of its pathway.

reaction | equation | compartment | EC | gene rule | PMID
rxn10118_c0: hydrogenase (ubiquinone-8: 2 protons) | 2 H+ [cytosol] + H2 [cytosol] + Ubiquinone-8 [cytosol] → 2 H+ [extracellular space] + Ubiquinol-8 [cytosol] | several | 1.18.99.1 | (hybC [AHA_2523] and hybO [AHA_2526]) or (AHA_RS12635 [AHA_2502] and AHA_RS12645 [AHA_2504] and AHA_RS12640 [AHA_2503] and AHA_RS08250 [AHA_1640] and hyfB [AHA_2500] and cydA [AHA_3646]) | -
rxn10126_c0: succinate dehyrdogenase | FADH2 + Ubiquinone-8 → FAD + H+ + Ubiquinol-8 | cytosol | - | (AHA_RS09720 [AHA_1926] and AHA_RS16240 [AHA_3209] and sdhA [AHA_1925] and frdA [AHA_3208]) or sdhC [AHA_1923] or sdhD [AHA_1924] | -
rxn08976_c0: quinone reductase | NADH + H+ + 2-Demethylmenaquinone 8 → NAD + 2-Demethylmenaquinol 8 | cytosol | 1.6.5.2, 1.6.5.3 | AHA_RS20580 [AHA_4075] and AHA_RS13060 [AHA_2584] | -
rxn10125_c0: NAD(P) transhydrogenase | NADH [cytosol] + NADP [cytosol] + 2 H+ [extracellular space] ⇌ NAD [cytosol] + NADPH [cytosol] + 2 H+ [cytosol] | several | 1.6.1.1 | pntB [AHA_4079] and pntA [AHA_4080] | -
rxn10114_c0: formate dehydrogenase (quinone-8: 2 protons) | Formate [cytosol] + 3 H+ [cytosol] + Ubiquinone-8 [cytosol] → CO2 [cytosol] + 2 H+ [extracellular space] + Ubiquinol-8 [cytosol] | several | 1.2.2.1 | AHA_RS12600 [AHA_2495] | -
rxn10128_c0: Trimethylamine N-oxide reductase (demethylmenaquinol 8) | H+ [cytosol] + (CH3)3NO [cytosol] + 2-Demethylmenaquinol 8 [extracellular space] ⇌ H2O [cytosol] + (CH3)3N [cytosol] + 2-Demethylmenaquinone 8 [extracellular space] | several | - | torA [AHA_4049] or AHA_RS20450 [AHA_4048] | -
rxn10127_c0: Trimethylamine N-oxide reductase (menaquinol 8) | H+ [cytosol] + (CH3)3NO [cytosol] + Menaquinol 8 [extracellular space] ⇌ H2O [cytosol] + (CH3)3N [cytosol] + Menaquinone 8 [extracellular space] | several | - | torA [AHA_4049] or AHA_RS20450 [AHA_4048] | -
rxn10120_c0: Nitrate reductase (Ubiquinol-8) | 2 H+ [cytosol] + Nitrate [cytosol] + Ubiquinol-8 [cytosol] → H2O [cytosol] + 2 H+ [extracellular space] + Nitrite [cytosol] + Ubiquinone-8 [cytosol] | several | 1.7.99.4 | AHA_RS17275 [AHA_3414] or napA [AHA_1586] or (AHA_RS08005 [AHA_1590] and napH [AHA_1588] and napG [AHA_1587] and AHA_RS08000 [AHA_1589]) | -
rxn10121_c0: Nitrate reductase (Menaquinol-8) | 2 H+ [cytosol] + Nitrate [cytosol] + Menaquinol 8 [cytosol] ⇌ H2O [cytosol] + 2 H+ [extracellular space] + Nitrite [cytosol] + Menaquinone 8 [cytosol] | several | - | (nirB [AHA_4118] and nirB [AHA_3408]) or AHA_RS17275 [AHA_3414] or napA [AHA_1586] | -
rxn08971_c0: NADH dehydrogenase (menaquinone-8 & 0 protons) | NADH + H+ + Menaquinone 8 → NAD + Menaquinol 8 | cytosol | 1.6.5.3 | AHA_RS20580 [AHA_4075] and AHA_RS13060 [AHA_2584] | -
rxn10806_c0: cytochrome oxidase bd (menaquinol-8: 2 protons) | 0.5 O2 [cytosol] + 2 H+ [cytosol] + Menaquinol 8 [cytosol] → H2O [cytosol] + 2 H+ [extracellular space] + Menaquinone 8 [cytosol] | several | - | AHA_RS19720 [AHA_3902] or cyoA [AHA_2946] or (cydA [AHA_3646] and AHA_RS08250 [AHA_1640]) or petA [AHA_3903] or AHA_RS14890 [AHA_2944] or (cydB [AHA_1641] and cydB [AHA_3645]) or sdhC [AHA_1923] or AHA_RS14885 [AHA_2943] or cyoB [AHA_2945] | -
rxn08557_c0: glycerol-3-phosphate dehydrogenase (menaquinone-8) | Glycerol-3-phosphate + Menaquinone 8 → Glycerone-phosphate + Menaquinol 8 | cytosol | 1.1.99.5 | glpD [AHA_1652] or (glpA [AHA_2460] and glpB [AHA_2461]) | -
rxn10119_c0: Hydrogenase (menaquinone8: 2 protons) | 2 H+ [cytosol] + H2 [cytosol] + Menaquinone 8 [cytosol] → 2 H+ [extracellular space] + Menaquinol 8 [cytosol] | several | 1.18.99.1 | hybC [AHA_2523] and hybO [AHA_2526] | -
rxn10117_c0: Hydrogenase (Demethylmenaquinone-8: 2 protons) | 2 H+ [cytosol] + H2 [cytosol] + 2-Demethylmenaquinone 8 [cytosol] → 2 H+ [extracellular space] + 2-Demethylmenaquinol 8 [cytosol] | several | 1.18.99.1 | hybC [AHA_2523] and hybO [AHA_2526] | -